Path2Models BMID000000142830: Valine, leucine and isoleucine degradation
Organism: Rickettsia prowazekii str. Breinl
17 reactions and 12 genes.
The model assigns no subsystems; reactions are grouped by the KEGG pathway of their KEGG reaction, so a group may be only a fragment of its pathway. Arrows are two-way because the pipeline did not curate directions.

- CoA + acetoacetyl-CoA(4-) <-> 2 acetyl-CoA(4-) in the intracellular. Acetyl-CoA:acetyl-CoA C-acetyltransferase (EC 2.3.1.16, 2.3.1.9), encoded by H375_7880.
- H2O + 3-methylbut-2-enoyl-CoA <-> 3-hydroxyisovaleryl-CoA in the intracellular. 3-Hydroxyisopentyl-CoA hydro-lyase (EC 4.2.1.17), encoded by H375_560.
- H2O + 2-methylbut-2-enoyl-CoA <-> (2S,3S)-3-hydroxy-2-methylbutanoyl-CoA(4-) in the intracellular. (2S,3S)-3-Hydroxy-2-methylbutanoyl-CoA hydro-liase (EC 4.2.1.17), encoded by H375_560.
- H(+) + NADH(2-) + 2-methylacetoacetyl-CoA(4-) <-> (2S,3S)-3-hydroxy-2-methylbutanoyl-CoA(4-) + NAD(+) in the intracellular. (2S,3S)-3-hydroxy-2-methylbutanoyl-CoA:NAD+ oxidoreductase (EC 1.1.1.178, 1.1.1.35), encoded by H375_560.
- H(+) + NADH(2-) + Enzyme N6-(lipoyl)lysine <-> dihydrolipoylprotein + NAD(+) in the intracellular. enzyme N6-(dihydrolipoyl)lysine:NAD+ oxidoreductase (EC 1.8.1.4), encoded by H375_1490 or H375_7180 or H375_4430 or H375_4450 or H375_3540 or H375_3550 or H375_850.
- dihydrolipoylprotein + 2-methylbutanoyl-CoA <-> CoA + [Dihydrolipoyllysine-residue (2-methylpropanoyl)transferase] S-(2-methylbutanoyl)dihydrolipoyllysine in the intracellular. (S)-2-methylbutanoyl-CoA:enzyme N6-(dihydrolipoyl)lysine S-(2-methylbutanoyl)transferase (EC 2.3.1.168), encoded by H375_1490 or H375_7180.
- H(+) + [Dihydrolipoyllysine-residue (2-methylpropanoyl)transferase] S-(2-methylbutanoyl)dihydrolipoyllysine + Thiamine diphosphate <-> 2-Methyl-1-hydroxybutyl-TPP + Enzyme N6-(lipoyl)lysine in the intracellular. R07604 (EC 1.2.4.4), encoded by H375_1490 or H375_7180.
- 2 H(+) + (S)-3-methyl-2-oxovalerate + Thiamine diphosphate <-> CO(2) + 2-Methyl-1-hydroxybutyl-TPP in the intracellular. R07603 (EC 1.2.4.4), encoded by H375_1490 or H375_7180.
- 3-hydroxy-2-isobutyrate + NAD(+) <-> H(+) + NADH(2-) + (S)-methylmalonate semialdehyde in the intracellular. 3-Hydroxy-2-methylpropanoate:NAD+ oxidoreductase (EC 1.1.1.31, 1.1.1.35), encoded by H375_560.
- H(+) + NADH(2-) + NH4(+) + 4-methyl-2-oxopentanoate <-> L-leucine zwitterion + H2O + NAD(+) in the intracellular. L-leucine:NAD+ oxidoreductase (deaminating) (EC 1.4.1.9), encoded by H375_1810.
- 4-methyl-2-oxopentanoate + L-glutamate <-> L-leucine zwitterion + 2-oxoglutarate in the intracellular. L-Leucine:2-oxoglutarate aminotransferase (EC 2.6.1.42, 2.6.1.6, 2.6.1.67), encoded by H375_1810.
- 3-methyl-2-oxobutanoate + L-glutamate <-> L-valine zwitterion + 2-oxoglutarate in the intracellular. L-Valine:2-oxoglutarate aminotransferase (EC 2.6.1.42, 2.6.1.6), encoded by H375_1810.
- 2-oxoglutarate + L-isoleucine zwitterion <-> (S)-3-methyl-2-oxovalerate + L-glutamate in the intracellular. L-Isoleucine:2-oxoglutarate aminotransferase (EC 2.6.1.42, 2.6.1.67), encoded by H375_1810.
- H2O + L-isoleucine zwitterion + dioxygen <-> NH4(+) + hydrogen peroxide + (S)-3-methyl-2-oxovalerate in the intracellular. L-Isoleucine:oxygen oxidoreductase (deaminating) (EC 1.4.3.2), encoded by H375_1810.
- H(+) + NADH(2-) + NH4(+) + 3-methyl-2-oxobutanoate <-> L-valine zwitterion + H2O + NAD(+) in the intracellular. L-Valine:NAD+ oxidoreductase(deaminating) (EC 1.4.1.23, 1.4.1.9), encoded by H375_1810.
- H(+) + (S)-methylmalonyl-CoA(5-) + ADP + phosphate <-> ATP + bicarbonate + propionyl-CoA(4-) in the intracellular. Propanoyl-CoA:carbon-dioxide ligase (ADP-forming) (EC 6.4.1.3), encoded by H375_9150 or H375_9160.
- H2O + methacrylyl-CoA <-> (S)-3-hydroxyisobutyryl-CoA in the intracellular. (S)-3-Hydroxyisobutyryl-CoA hydro-lyase (EC 4.2.1.17), encoded by H375_560.